SRR9275310.asm1 (Gibbons-Lab/2021_microbiome_course_data): Iron uptake and metabolism
Organism: an organism or community that the file does not name
8 reactions and 3 genes.
The model file names no subsystems; reactions are grouped by the subsystem or pathway that their identifiers have in BiGG, VMH, KEGG or MetaCyc, so a group may be only a fragment of its pathway.

reaction | equation | compartment | EC | gene rule | PMID
Carboxymycobactin secretion  to periplasm | Carboxymycobactin T (R=8 carbon, final carbon is carboxyl group) [cytosol] + H+ [periplasm] => Carboxymycobactin T (R=8 carbon, final carbon is carboxyl group) [periplasm] + H+ [cytosol] | several | - | - | -
Carboxymycobactin secretion  to extracellular | Carboxymycobactin T (R=8 carbon, final carbon is carboxyl group) [periplasm] + H+ [periplasm] => Carboxymycobactin T (R=8 carbon, final carbon is carboxyl group) [extracellular space] + H+ [cytosol] | several | - | - | -
Iron transport from ferric dicitrate via ABC system  periplasm | ATP [cytosol] + Fe(III)dicitrate [periplasm] + H2O [cytosol] => ADP [cytosol] + Fe(III)dicitrate [cytosol] + H+ [cytosol] + Phosphate [cytosol] | several | - | k141_1103_2 and k141_373_5 | -
Ferric dicitrate chelation | 2 Citrate + Iron (Fe3+) <=> Fe(III)dicitrate | cytosol | - | none (spontaneous) | -
Ferrypioverdine  Pputida specific  Ton dependent transport | Ferrypyoverdine P putida KT2440 specific [extracellular space] + H+ [periplasm] => Ferrypyoverdine P putida KT2440 specific [periplasm] + H+ [cytosol] | several | - | - | -
Ferrypyoverdine  dissociation reduction  Pputida specific | 2 Ferrypyoverdine P putida KT2440 specific + Reduced pyrroloquinoline-quinone <=> 2 Fe2+ + 2 H+ + Pyrroloquinoline-quinone + 2 Pyoverdine P putida specific | periplasm | - | - | -
Pyoverdine export system | ATP [cytosol] + H2O [cytosol] + Pyoverdine P putida specific [periplasm] => ADP [cytosol] + H+ [cytosol] + Phosphate [cytosol] + Pyoverdine P putida specific [extracellular space] | several | - | k141_1774_7 | -
Ferripyoverdine complex formation  P putida KT2440 specific | Iron (Fe3+) + Pyoverdine P putida specific <=> Ferrypyoverdine P putida KT2440 specific | extracellular space | - | none (spontaneous) | -

Genes: k141_1103_2, k141_373_5, k141_1774_7